Ubiquinone and other terpenoid-quinone biosynthesis in an organism or community that the file does not name
Subsystem of Tepidimicrobiaceae_MAG_08_testmultiplegenomes (TheMEMOLab/SalmonMicrobialGenomeAtlas_SMGA), a genome-scale metabolic model of an organism or community that the file does not name. It holds 13 reactions and 4 genes.
The model file names no subsystems; reactions are grouped by the subsystem or pathway that their identifiers have in BiGG, VMH, KEGG or MetaCyc, so a group may be only a fragment of its pathway.

reaction | equation | compartment | EC | gene rule | PMID
R_rxn00527: L tyrosine 2 oxoglutarate aminotransferase | 2-Oxoglutarate + L-Tyrosine <=> L-Glutamate + 3-(4-Hydroxyphenyl)pyruvate | cytosol | 2.6.1.1, 2.6.1.5, 2.6.1.57 | (Tepidimicrobiaceae_MAG_08__testmultiplegenomes.RAST.CDS.1182 or Tepidimicrobiaceae_MAG_08__testmultiplegenomes.RAST.CDS.1520) or (Tepidimicrobiaceae_MAG_08__testmultiplegenomes.RAST.CDS.624 and Tepidimicrobiaceae_MAG_08__testmultiplegenomes.RAST.CDS.624) | -
R_rxn00966: chorismate pyruvate lyase 4 hydroxybenzoate forming | Chorismate => Pyruvate + 4-Hydroxybenzoate | cytosol | 4.1.3.40 | unknown gene | -
R_rxn03893: all trans octaprenyl diphosphate 4 hydroxybenzoate 3 octaprenyltransferase | 4-Hydroxybenzoate + All-trans-Octaprenyl diphosphate => H+ + Diphosphate + 3-Octaprenyl-4-hydroxybenzoate | cytosol | 2.5.1.-, 2.5.1.39 | unknown gene | -
R_rxn03393: 3 octaprenyl 4 hydroxybenzoate carboxy lyase | H+ + 3-Octaprenyl-4-hydroxybenzoate => CO2 + 2-Octaprenylphenol | cytosol | 4.1.1.- | unknown gene | -
R_rxn03394: R04987 | H+ + O2 + NADPH + 2-Octaprenylphenol => H2O + NADP+ + 2-Octaprenyl-6-hydroxyphenol | cytosol | 1.14.13.- | Tepidimicrobiaceae_MAG_08__testmultiplegenomes.RAST.CDS.1745 | -
R_rxn03395: S adenosyl L methionine 3 all trans octaprenylbenzene 1 2 diol 2 O methyltransferase | S-Adenosyl-L-methionine + 2-Octaprenyl-6-hydroxyphenol => H+ + S-Adenosyl-L-homocysteine + 2-Octaprenyl-6-methoxyphenol | cytosol | 2.1.1.222 | unknown gene | -
R_rxn03396: R04989 | O2 + NADPH + 2-Octaprenyl-6-methoxyphenol => H2O + H+ + NADP+ + 2-Octaprenyl-6-methoxy-1,4-benzoquinone | cytosol | 1.14.13.- | unknown gene | -
R_rxn03397 | S-Adenosyl-L-methionine + 2-Octaprenyl-6-methoxy-1,4-benzoquinone => H+ + S-Adenosyl-L-homocysteine + 2-Octaprenyl-3-methyl-6-methoxy-1,4-benzoquinone | cytosol | 2.1.1.201 | unknown gene | -
R_rxn04139: 2 Octaprenyl 3 methyl 6 methoxy 1 4 benzoquinone NADPH2 oxygen oxidoreductase | H+ + O2 + NADPH + 2-Octaprenyl-3-methyl-6-methoxy-1,4-benzoquinone => H2O + NADP+ + ocmhmxbq | cytosol | 1.14.13.- | unknown gene | -
R_rxn11946: R05614 | S-Adenosyl-L-methionine + ocmhmxbq => H+ + S-Adenosyl-L-homocysteine + Ubiquinone-8 | cytosol | 2.1.1.64 | unknown gene | -
R_rxn01258: chorismate hydroxymutase | Chorismate => Isochorismate | cytosol | 5.4.4.2, 5.4.99.6 | unknown gene | -
R_rxn02832: 1R 6R 6 hydroxy 2 succinylcyclohexa 2 4 diene 1 carboxylate hydrolyase 2 succinylbenzoate forming | 2-Succinyl-6-hydroxy-2,4-cyclohexadiene-1-carboxylate => H2O + O-Succinylbenzoate | cytosol | 4.2.1.113 | unknown gene | -
R_rxn02831: O Succinylbenzoate CoA ligase AMP forming | ATP + CoA + O-Succinylbenzoate => H+ + Diphosphate + AMP + O-Succinylbenzoyl-CoA | cytosol | 6.2.1.26 | unknown gene | -

Genes: Tepidimicrobiaceae_MAG_08__testmultiplegenomes.RAST.CDS.1182, Tepidimicrobiaceae_MAG_08__testmultiplegenomes.RAST.CDS.1520, Tepidimicrobiaceae_MAG_08__testmultiplegenomes.RAST.CDS.624, Tepidimicrobiaceae_MAG_08__testmultiplegenomes.RAST.CDS.1745